Pathway: Streptomycin biosynthesis - Methylomonas sp. UP202
KEGG pathway meup00521
Organism: Methylomonas sp. UP202 (Prokaryotes > Bacteria > other Gammaproteobacteria > Methylomonas)
Projected from a reference pathway through KEGG orthologs, so not all of it need apply to this organism.
Only part of this genome's gene assignments is listed here.
Class: Metabolism > Biosynthesis of other secondary metabolites

Streptomycin is an aminocyclitol-aminoglycoside antibiotic produced by Streptomyces griseus. Streptomycin consists of aminocyclitol (streptidine), 6-deoxyhexose (streptose), and N-methyl-L-glucosamine moieties, which are formed by independent biosynthetic pathways. All of the moieties are derived from D-glucose. The streptidine moiety is synthesized via myo-inositol, which is then oxidized at C-1 and transaminated to give scyllo-inosamine. After phosphorylation, the compound is transamidinated by arginine. The same procedure is repeated at the C-3 position. The streptose moiety is made from D-glucose via a dTDP-glucose pathway. The exact biosynthetic route for the N-methyl-L-glucosamine moiety is unknown, though the biosynthetic gene cluster have been proposed.

dTDP-L-Rha biosynthesis, Glc-1P => dTDP-L-Rha (module M00793, complete in this genome)
(1) D-Glucose 1-phosphate => dTDP-glucose. dTTP + D-Glucose 1-phosphate <=> Diphosphate + dTDP-glucose (R02328, EC 2.7.7.24). Catalysed by glucose-1-phosphate thymidylyltransferase: rfbA (QC632_08520).
(2) dTDP-glucose => dTDP-4-oxo-6-deoxy-D-glucose. dTDP-glucose <=> dTDP-4-oxo-6-deoxy-D-glucose + H2O (R06513, EC 4.2.1.46). Catalysed by dTDP-glucose 4,6-dehydratase: rfbB (QC632_08510).
(3) dTDP-4-oxo-6-deoxy-D-glucose <=> dTDP-4-dehydro-beta-L-rhamnose (R06514, EC 5.1.3.13). Catalysed by dTDP-4-dehydrorhamnose 3,5-epimerase: rfbC (QC632_03940), rfbC (QC632_08535).
(4) dTDP-4-dehydro-beta-L-rhamnose => dTDP-L-rhamnose. dTDP-L-rhamnose + NADP+ <=> dTDP-4-dehydro-beta-L-rhamnose + NADPH + H+ (R02777, EC 1.1.1.133). Catalysed by dTDP-4-dehydrorhamnose reductase: rfbD (QC632_08515).

Further reactions
  D-Glucose 1-phosphate <=> D-Glucose 6-phosphate (R08639, EC 5.4.2.2). Catalysed by phosphoglucomutase: QC632_00740; phosphomannomutase / phosphoglucomutase: QC632_05840.
  1D-myo-Inositol 3-phosphate => myo-Inositol. 1D-myo-Inositol 3-phosphate + H2O <=> myo-Inositol + Orthophosphate (R01187, EC 3.1.3.25). Catalysed by myo-inositol-1(or 4)-monophosphatase: QC632_16145, QC632_19265, QC632_24255.
  D-Glucose => D-Glucose 6-phosphate. ATP + D-Glucose <=> ADP + D-Glucose 6-phosphate (R00299, EC 2.7.1.2). Catalysed by glucokinase: glk (QC632_21405).

Modules complete in this genome
  dTDP-L-Rha biosynthesis, Glc-1P => dTDP-L-Rha (M00793)
